Amino sugar and nucleotide sugar metabolism in Wolbachia endosymbiont strain TRS of Brugia malayi
Subsystem of KBase model GCF_000008385.1, a genome-scale metabolic model of Wolbachia endosymbiont strain TRS of Brugia malayi. It holds 5 reactions and 3 genes.
The model file names no subsystems; reactions are grouped by the subsystem or pathway that their identifiers have in BiGG, VMH, KEGG or MetaCyc, so a group may be only a fragment of its pathway.

reaction | equation | compartment | EC | gene rule | PMID
rxn02285_c0: UDP-N-acetylmuramate:NADP+ oxidoreductase | NADP + UDP-MurNAc ⇌ NADPH + H+ + UDP-N-acetylglucosamine enolpyruvate | cytosol | 1.1.1.158, 1.3.1.98 | WBM_RS04765 | -
rxn00461_c0: Phosphoenolpyruvate:UDP-N-acetyl-D-glucosamine 1-carboxyvinyl-transferase | UDP-N-acetylglucosamine + Phosphoenolpyruvate ⇌ Phosphate + UDP-N-acetylglucosamine enolpyruvate | cytosol | 2.5.1.7 | WBM_RS04545 | -
rxn01485_c0: D-Glucosamine 1-phosphate 1,6-phosphomutase | D-Glucosamine phosphate → D-Glucosamine1-phosphate | cytosol | 5.4.2.10 | - | -
rxn03638_c0: Acetyl-CoA:D-glucosamine-1-phosphate N-acetyltransferase | Acetyl-CoA + D-Glucosamine1-phosphate → CoA + H+ + N-Acetyl-D-glucosamine1-phosphate | cytosol | 2.3.1.157 | WBM_RS00510 | -
rxn00293_c0: UTP:N-acetyl-alpha-D-glucosamine-1-phosphate uridylyltransferase | UTP + N-Acetyl-D-glucosamine1-phosphate ⇌ PPi + UDP-N-acetylglucosamine | cytosol | 2.7.7.23 | WBM_RS00510 | -

Genes: WBM_RS04765, WBM_RS04545, WBM_RS00510